coenzyme A biosynthesis I (prokaryotic) in Roseibium suaedae
Subsystem of Roseibium_suaedae (AuReMe/HoloInteract), a genome-scale metabolic model of Roseibium suaedae. It holds 4 reactions and 3 genes.

- (R)-4'-phosphopantothenate + L-cysteine + CTP => (R)-4'-phosphopantothenoyl-L-cysteine + diphosphate + CMP + H+ in the cytosol. bifunctional phosphopantothenoylcysteine decarboxylase/phosphopantothenate--cysteine ligase CoaBC, encoded by BUA94_RS16580.
- H+ + (R)-4'-phosphopantothenoyl-L-cysteine => 4'-phosphopantetheine + CO2 in the cytosol. bifunctional phosphopantothenoylcysteine decarboxylase/phosphopantothenate--cysteine ligase CoaBC, encoded by BUA94_RS16580.
- H+ + 4'-phosphopantetheine + ATP => 3'-dephospho-CoA + diphosphate in the cytosol. pantetheine-phosphate adenylyltransferase, encoded by BUA94_RS14085.
- 3'-dephospho-CoA + ATP => H+ + coenzyme A + ADP in the cytosol. dephospho-CoA kinase, encoded by BUA94_RS16990.